Pathway: RNA polymerase - Wolbachia endosymbiont of Cruorifilaria tuberocauda
KEGG pathway wet03020
Organism: Wolbachia endosymbiont of Cruorifilaria tuberocauda (Prokaryotes > Bacteria > Alphaproteobacteria > Wolbachia)
Derived from the reference map by orthology, which does not show that the pathway is active here.
Class: Genetic Information Processing > Transcription

Genes
- GOY13_03025: DNA-directed RNA polymerase subunit beta/beta' [K13797; EC 2.7.7.6]
- GOY13_01435: DNA-directed RNA polymerase subunit alpha [K03040; EC 2.7.7.6]
- rpoZ (GOY13_02980): DNA-directed RNA polymerase subunit omega [K03060; EC 2.7.7.6]
